Purine synthesis in Streptococcus mutans TCI 51
Subsystem of AGORA2 Streptococcus mutans TCI 51, a genome-scale metabolic model of Streptococcus mutans TCI 51, version 2.01. It holds 11 reactions and 17 genes.

1. adenylsuccinate lyase, EC 4.3.2.2
   N6-(1,2-Dicarboxyethyl)-AMP <-> AMP + Fumarate  (cytosol)
   Genes: (K55_RS0100300 or WP_002263398.1) or (K55_RS0100300 or WP_002263398.1)

2. adenylosuccinate lyase, EC 4.3.2.2
   (S)-2-[5-Amino-1-(5-phospho-D-ribosyl)imidazole-4-carboxamido]succinate <-> 5-Amino-1-(5-Phospho-D-ribosyl)imidazole-4-carboxamide + Fumarate  (cytosol)
   Genes: (K55_RS0100300 or WP_002263398.1) or (WP_002263398.1 or K55_RS0100300)

3. Phosphoribosylaminoimidazolecarboxamide Formyltransferase, EC 2.1.2.3
   10-Formyltetrahydrofolate + 5-Amino-1-(5-Phospho-D-ribosyl)imidazole-4-carboxamide <-> 5-Formamido-1-(5-phospho-D-ribosyl)imidazole-4-carboxamide + 5,6,7,8-Tetrahydrofolate  (cytosol)
   Genes: K55_RS0100205 and K55_RS0100205

4. IMP Cyclohydrolase, EC 2.1.2.3, 3.5.4.10
   H2O + IMP <-> 5-Formamido-1-(5-phospho-D-ribosyl)imidazole-4-carboxamide  (cytosol)
   Genes: K55_RS0100205 and K55_RS0100205

5. Glutamine Phosphoribosyldiphosphate Amidotransferase, EC 2.4.2.14
   L-glutamine + H2O + 5-Phospho-alpha-D-ribose 1-diphosphate -> L-glutamate + Diphosphate + 5-Phospho-beta-D-ribosylamine  (cytosol)
   Genes: (K55_RS0100180 or purF [WP_002263130.1]) or (WP_019322330.1 or K55_RS0102395)

6. phosphoribosylglycinamide synthetase, EC 6.3.4.13
   ATP + Glycine + 5-Phospho-beta-D-ribosylamine -> ADP + N1-(5-Phospho-D-ribosyl)glycinamide + H+ + phosphate  (cytosol)
   Genes: WP_002263387.1 or K55_RS0100250

7. phosphoribosylglycinamide formyltransferase, irreversible, EC 2.1.2.2
   10-Formyltetrahydrofolate + N1-(5-Phospho-D-ribosyl)glycinamide -> N2-Formyl-N1-(5-phospho-D-ribosyl)glycinamide + H+ + 5,6,7,8-Tetrahydrofolate  (cytosol)
   Genes: (WP_002263127.1 or K55_RS0100195) or (WP_002263127.1 or K55_RS0100195)

8. Phosphoribosylformylglycinamidine Synthase, EC 6.3.5.3
   ATP + N2-Formyl-N1-(5-phospho-D-ribosyl)glycinamide + L-glutamine + H2O -> ADP + 2-(Formamido)-N1-(5-phospho-D-ribosyl)acetamidine + L-glutamate + H+ + phosphate  (cytosol)
   Genes: K55_RS0100170 and K55_RS0100170 and unknown gene

9. phosphoribosylaminoimidazole synthase, EC 6.3.3.1
   ATP + 2-(Formamido)-N1-(5-phospho-D-ribosyl)acetamidine -> ADP + 5-amino-1-(5-phospho-D-ribosyl)imidazole + 2 H+ + phosphate  (cytosol)
   Genes: (WP_002263128.1 or K55_RS0100190) or (WP_002263128.1 or K55_RS0100190)

10. Phosphoribosylaminoimidazole carboxylase, EC 4.1.1.21
   5-amino-1-(5-phospho-D-ribosyl)imidazole + ATP + Bicarbonate -> 5-amino-1-(5-phospho-D-ribosyl)imidazole-4-carboxylate + ADP + H+ + phosphate  (cytosol)
   Genes: K55_RS0100260 and K55_RS0100265

11. phosphoribosylaminoimidazolesuccinocarboxamide synthase, EC 6.3.2.6
   5-amino-1-(5-phospho-D-ribosyl)imidazole-4-carboxylate + L-aspartate + ATP -> (S)-2-[5-Amino-1-(5-phospho-D-ribosyl)imidazole-4-carboxamido]succinate + ADP + H+ + phosphate  (cytosol)
   Genes: K55_RS0100165 or (WP_002263128.1 or K55_RS0100190)

Genes: K55_RS0100300, WP_002263398.1, K55_RS0100205, K55_RS0100260, K55_RS0100265, WP_002263127.1, K55_RS0100195, K55_RS0100180, purF, WP_019322330.1, K55_RS0102395, WP_002263387.1, K55_RS0100250, WP_002263128.1, K55_RS0100190, K55_RS0100165, K55_RS0100170